A KEGG organism pathway
Organism: Phyllopteryx taeniolatus (common seadragon) (Eukaryotes > Animals > Fishes > other Teleostei) (part 2 of 3)
Genes are placed on KEGG's reference pathway by orthology. The organism may not use every step.

Further reactions
Pyruvate <=> Acetyl-CoA. Pyruvate + CoA + NAD+ <=> Acetyl-CoA + CO2 + NADH + H+ (R00209, EC 1.2.1.104). Catalysed by pyruvate dehydrogenase E1 component subunit alpha: pdha1a (133466936), 133469923; pyruvate dehydrogenase E1 component subunit beta: pdhb (133483407); dihydrolipoyl dehydrogenase: dldh; pyruvate dehydrogenase E2 component (dihydrolipoyllysine-residue acetyltransferase): dlat (133466807).
Oxaloacetate <=> Phosphoenolpyruvate. GTP + Oxaloacetate <=> GDP + Phosphoenolpyruvate + CO2 (R00431, EC 4.1.1.32). Catalysed by phosphoenolpyruvate carboxykinase (GTP): pck2 (133470498), pck1 (133483928).
Oxaloacetate <=> Phosphoenolpyruvate. ITP + Oxaloacetate <=> IDP + Phosphoenolpyruvate + CO2 (R00726, EC 4.1.1.32). Catalysed by phosphoenolpyruvate carboxykinase (GTP): pck2, pck1.
Sinapyl alcohol <=> Syringyl lignin (R03919, EC 1.11.1.7). Catalysed by peroxiredoxin 6: prdx6 (133480429).
3,4-Dihydroxy-L-phenylalanine <=> Dopamine. 3,4-Dihydroxy-L-phenylalanine <=> Dopamine + CO2 (R02080, EC 4.1.1.28). Catalysed by aromatic-L-amino-acid/L-tryptophan decarboxylase: ddc.
Dopamine <=> 3,4-Dihydroxyphenylacetaldehyde. Dopamine + H2O + Oxygen <=> 3,4-Dihydroxyphenylacetaldehyde + Ammonia + Hydrogen peroxide (R04300, EC 1.4.3.21, 1.4.3.4). Catalysed by monoamine oxidase: maoa (133486500); primary-amine oxidase: aoc2 (133465827).
L-Tyrosine <=> 3-(4-Hydroxyphenyl)pyruvate. L-Tyrosine + H2O + Oxygen <=> 3-(4-Hydroxyphenyl)pyruvate + Ammonia + Hydrogen peroxide (R00729, EC 1.4.3.2). Catalysed by L-amino-acid oxidase: il4i1 (133482133).
L-Tyrosine <=> 3,4-Dihydroxy-L-phenylalanine. L-Tyrosine + Oxygen <=> 3,4-Dihydroxy-L-phenylalanine + H2O (R00731, EC 1.14.18.1). Catalysed by tyrosinase: 133467407, tyr (133482359).
L-Tyrosine <=> 3-(4-Hydroxyphenyl)pyruvate. L-Tyrosine + 2-Oxoglutarate <=> 3-(4-Hydroxyphenyl)pyruvate + L-Glutamate (R00734, EC 2.6.1.1, 2.6.1.5). Catalysed by tyrosine aminotransferase: tat; aspartate aminotransferase, cytoplasmic: 133476780, got1; aspartate aminotransferase, mitochondrial: 133474421.
L-Tyrosine <=> Tyramine. L-Tyrosine <=> Tyramine + CO2 (R00736, EC 4.1.1.28). Catalysed by aromatic-L-amino-acid/L-tryptophan decarboxylase: ddc.
Tyramine <=> Dopamine. Tyramine + Oxygen + NADH + H+ <=> Dopamine + NAD+ + H2O (R02383, EC 1.14.18.1). Catalysed by tyrosinase: 133467407, tyr.
L-Tyrosine <=> 3,4-Dihydroxy-L-phenylalanine. L-Tyrosine + Tetrahydrobiopterin + Oxygen <=> 3,4-Dihydroxy-L-phenylalanine + 4a-Hydroxytetrahydrobiopterin (R07212, EC 1.14.16.2). Catalysed by tyrosine 3-monooxygenase: th2 (133471847), th (133478228).
Coniferyl alcohol <=> Guaiacyl lignin (R02596, EC 1.11.1.7). Catalysed by peroxiredoxin 6: prdx6.
4-Coumaryl alcohol <=> p-Hydroxyphenyl lignin (R04007, EC 1.11.1.7). Catalysed by peroxiredoxin 6: prdx6.
Dimethylallyl diphosphate <=> tRNA containing 6-isopentenyladenosine. Dimethylallyl diphosphate + tRNA adenine <=> Diphosphate + tRNA containing 6-isopentenyladenosine (R01122, EC 2.5.1.75). Catalysed by tRNA dimethylallyltransferase: trit1 (133471027).
Menaquinone <=> Menaquinol. Menaquinone + H+ + NADH <=> Menaquinol + NAD+ (R02964, EC 1.6.5.2). Catalysed by NAD(P)H dehydrogenase (quinone): 133471912, 133474486, 133486688, 133486689, 133486699, 133486706, 133487087, 133487168, 133487169, 133487178, 133487182.
Menaquinol <=> 2,3-Epoxymenaquinone. 2,3-Epoxymenaquinone + Gla protein + H2O <=> Menaquinol + Gla protein precursor + CO2 + Oxygen (R09991, EC 4.1.1.90). Catalysed by vitamin K-dependent gamma-carboxylase: ggcx (133490262).
Menaquinone <=> 2,3-Epoxymenaquinone. 2,3-Epoxymenaquinone + Dithiothreitol <=> Menaquinone + Oxidized dithiothreitol + H2O (R09992, EC 1.17.4.4). Catalysed by vitamin-K-epoxide reductase (warfarin-sensitive): vkorc1l1 (133466975), vkorc1 (133469701).
Phylloquinol <=> Phylloquinone. Phylloquinone + NADH + H+ <=> Phylloquinol + NAD+ (R03816, EC 1.6.5.2). Catalysed by NAD(P)H dehydrogenase (quinone): 133471912, 133474486, 133486688, 133486689, 133486699, 133486706, 133487087, 133487168, 133487169, 133487178, 133487182.
Phylloquinone <=> Vitamin K1 epoxide. Phylloquinone + Oxidized dithiothreitol + H2O <=> Vitamin K1 epoxide + Dithiothreitol (R03511, EC 1.17.4.4). Catalysed by vitamin-K-epoxide reductase (warfarin-sensitive): vkorc1l1, vkorc1.
Phylloquinol <=> Vitamin K1 epoxide. Gla protein + Vitamin K1 epoxide + H2O <=> Gla protein precursor + Phylloquinol + CO2 + Oxygen (R05144, EC 4.1.1.90). Catalysed by vitamin K-dependent gamma-carboxylase: ggcx.
L-Histidine <=> Histamine. L-Histidine <=> Histamine + CO2 (R01167, EC 4.1.1.22). Catalysed by histidine decarboxylase: hdc (133467353).
2-Oxoglutarate <=> Succinyl-CoA. 2-Oxoglutarate + CoA + NAD+ <=> Succinyl-CoA + CO2 + NADH + H+ (R08549, EC 1.2.1.105). Catalysed by 2-oxoglutarate dehydrogenase E1 component: ogdha (133475654), ogdhl (133485921), ogdhb (133490007); dihydrolipoyl dehydrogenase: dldh; 2-oxoglutarate dehydrogenase E2 component (dihydrolipoamide succinyltransferase): dlst (133487661).
L-Glutamate <=> L-Glutamyl 5-phosphate. ATP + L-Glutamate <=> ADP + L-Glutamyl 5-phosphate (R00239, EC 2.7.2.11). Catalysed by delta-1-pyrroline-5-carboxylate synthetase: aldh18a1 (133485986).
Uroporphyrinogen I <=> Coproporphyrinogen I. Uroporphyrinogen I <=> Coproporphyrinogen I + 4 CO2 (R04972, EC 4.1.1.37). Catalysed by uroporphyrinogen decarboxylase: urod.
Coproporphyrinogen III <=> Coproporphyrin III. Coproporphyrinogen III + 3 Oxygen <=> Coproporphyrin III + 3 Hydrogen peroxide (R04178, EC 1.3.3.15). Catalysed by protoporphyrinogen/coproporphyrinogen III oxidase: ppox.
Heme <=> Biliverdin. Heme + 3 [Reduced NADPH---hemoprotein reductase] + 3 Oxygen <=> Biliverdin + CO + Fe2+ + 3 [Oxidized NADPH---hemoprotein reductase] + 3 H2O (R00311, EC 1.14.14.18). Catalysed by heme oxygenase 1: hmox1a (133465799), 133477127; heme oxygenase 2: hmox2b (133466583).
Heme <=> Heme O. Heme + H2O + trans,trans-Farnesyl diphosphate <=> Heme O + Diphosphate (R07411, EC 2.5.1.141). Catalysed by heme o synthase: cox10 (133469195).
Heme O <=> Heme A. Heme O + H2O + 2 Acceptor <=> Heme A + 2 Reduced acceptor (R07412, EC 1.17.99.9). Catalysed by heme a synthase: cox15 (133486276).
3-Phospho-D-glycerate <=> 3-Phospho-D-glyceroyl phosphate. ATP + 3-Phospho-D-glycerate <=> ADP + 3-Phospho-D-glyceroyl phosphate (R01512, EC 2.7.2.3). Catalysed by phosphoglycerate kinase: pgk1 (133466778).
3-Phospho-D-glycerate <=> 3-Phosphonooxypyruvate. 3-Phospho-D-glycerate + NAD+ <=> 3-Phosphonooxypyruvate + NADH + H+ (R01513, EC 1.1.1.95). Catalysed by D-3-phosphoglycerate dehydrogenase / 2-oxoglutarate reductase: phgdh (133487278).
L-Serine <=> Pyruvate. L-Serine <=> Pyruvate + Ammonia (R00220, EC 4.3.1.17, 4.3.1.19). Catalysed by threonine dehydratase: 133485472; L-serine/L-threonine ammonia-lyase: sdsl (133487922).
L-Serine <=> O-Phospho-L-serine. O-Phospho-L-serine + H2O <=> L-Serine + Orthophosphate (R00582, EC 3.1.3.3). Catalysed by phosphoserine phosphatase: psph (133481907).
O-Phospho-L-serine <=> 3-Phosphonooxypyruvate. O-Phospho-L-serine + 2-Oxoglutarate <=> 3-Phosphonooxypyruvate + L-Glutamate (R04173, EC 2.6.1.52). Catalysed by phosphoserine aminotransferase: psat1 (133475075).
L-Serine <=> L-Cysteine. L-Serine + Hydrogen sulfide <=> L-Cysteine + H2O (R00891, EC 4.2.1.22). Catalysed by cystathionine beta-synthase: cbsa (133477070).
L-Serine <=> L-Cystathionine. L-Serine + L-Homocysteine <=> L-Cystathionine + H2O (R01290, EC 4.2.1.22). Catalysed by cystathionine beta-synthase: cbsa.
L-Cystathionine <=> L-Cysteine. L-Cystathionine + H2O <=> L-Cysteine + Ammonia + 2-Oxobutanoate (R01001, EC 4.4.1.1). Catalysed by cystathionine gamma-lyase: 133480311.
L-Cystathionine <=> L-Homocysteine. L-Cystathionine + H2O <=> L-Homocysteine + Ammonia + Pyruvate (R01286, EC 4.4.1.13). Catalysed by kynurenine---oxoglutarate transaminase / cysteine-S-conjugate beta-lyase / glutamine---phenylpyruvate transaminase: 133480684, 133480685, 133489808.
L-Homocysteine <=> L-Methionine. 5-Methyltetrahydrofolate + L-Homocysteine <=> Tetrahydrofolate + L-Methionine (R00946, EC 2.1.1.13). Catalysed by 5-methyltetrahydrofolate--homocysteine methyltransferase: mtr (133469062).
2-Oxo-5-methylthiopentanoic acid <=> Homomethionine. 2-Oxo-5-methylthiopentanoic acid + L-Amino acid <=> Homomethionine + 2-Oxo acid (R08622, EC 2.6.1.-). Catalysed by branched-chain amino acid aminotransferase: bcat2.
L-Homocysteine <=> L-Methionine. Betaine + L-Homocysteine <=> N,N-Dimethylglycine + L-Methionine (R02821, EC 2.1.1.5). Catalysed by betaine-homocysteine S-methyltransferase: 133475179, bhmt (133489844).
L-Homocysteine <=> L-Methionine. S-Methyl-L-methionine + L-Homocysteine <=> 2 L-Methionine (R11063, EC 2.1.1.10). Catalysed by homocysteine S-methyltransferase: zgc:172121 (133481159).
D-Glycerate <=> 2-Phospho-D-glycerate. D-Glycerate + ATP <=> 2-Phospho-D-glycerate + ADP (R08572, EC 2.7.1.165). Catalysed by glycerate 2-kinase: glyctk (133484235).
2-Phospho-D-glycerate <=> Phosphoenolpyruvate. 2-Phospho-D-glycerate <=> Phosphoenolpyruvate + H2O (R00658, EC 4.2.1.11). Catalysed by enolase 1/2/3: 133470671, eno3 (133472350), eno1a (133475620), 133479194, eno1b (133483828); enolase 4: eno4 (133485845).
2-Phospho-D-glycerate <=> 3-Phospho-D-glycerate (R01518, EC 5.4.2.11). Catalysed by 2,3-bisphosphoglycerate-dependent phosphoglycerate mutase: 133476353, 133485425, pgam2 (133490164); bisphosphoglycerate/phosphoglycerate mutase: 133477980, bpgm (133478226).
Ammonia <=> L-Glutamine. L-Glutamine + H2O <=> L-Glutamate + Ammonia (R00256, EC 3.5.1.2, 6.3.5.5). Catalysed by glutaminase: 133478935, glsb (133487215), 133488067; carbamoyl-phosphate synthase / aspartate carbamoyltransferase / dihydroorotase: cad.
L-Proline <=> (S)-1-Pyrroline-5-carboxylate. L-Proline + NAD+ <=> (S)-1-Pyrroline-5-carboxylate + NADH + H+ (R01248, EC 1.5.1.2). Catalysed by pyrroline-5-carboxylate reductase: 133466203, pycr1b (133476462), pycr3 (133480457).
L-Proline <=> (S)-1-Pyrroline-5-carboxylate. L-Proline + NADP+ <=> (S)-1-Pyrroline-5-carboxylate + NADPH + H+ (R01251, EC 1.5.1.2). Catalysed by pyrroline-5-carboxylate reductase: 133466203, pycr1b, pycr3.
L-Proline <=> (S)-1-Pyrroline-5-carboxylate. L-Proline + Quinone <=> (S)-1-Pyrroline-5-carboxylate + Hydroquinone (R01253, EC 1.5.5.2). Catalysed by proline dehydrogenase: prodhb (133475060), prodha (133490313).
ATP + Glycerol <=> ADP + sn-Glycerol 3-phosphate (R00847, EC 2.7.1.30). Catalysed by glycerol kinase: gk (133480333), 133487208.
ATP + Glycerone <=> ADP + Glycerone phosphate (R01011, EC 2.7.1.29). Catalysed by triose/dihydroxyacetone kinase / FAD-AMP lyase (cyclizing): tkfc (133472715).
ADP <=> ATP. ATP + H2O <=> ADP + Orthophosphate (R00086, EC 3.6.1.15, 3.6.1.5, 3.6.1.-). Catalysed by adenosinetriphosphatase: 133465137; apyrase: entpd1 (133469666), entpd3 (133479789); nucleoside-triphosphatase: ntpcr (133485511).
ATP + 1-Acylglycerol <=> ADP + 1-Acyl-sn-glycerol 3-phosphate (R02757, EC 2.7.1.94). Catalysed by acylglycerol kinase: agk (133478748).
Links 1-Acylglycerol and Glycerol. 1-Acylglycerol + H2O <=> Glycerol + Fatty acid (R01351, EC 3.1.1.23). Catalysed by acylglycerol lipase: mgll (133481398); abhydrolase domain-containing protein 16A: abhd16a (133479330).
Links Glycerol and D-Glyceraldehyde. Glycerol + NAD+ <=> D-Glyceraldehyde + NADH + H+ (R01036, EC 1.1.1.21). Catalysed by aldehyde reductase: 133471589.
Links D-Glyceraldehyde and D-Glycerate. D-Glyceraldehyde + NAD+ + H2O <=> D-Glycerate + NADH + H+ (R01752, EC 1.2.1.3). Catalysed by aldehyde dehydrogenase (NAD+): aldh16a1, aldh3a2b, 133479626, 133482201; aldehyde dehydrogenase family 9 member A1: aldh9a1a.1, aldh9a1b; aldehyde dehydrogenase family 7 member A1: aldh7a1.
Links Glycerol and Triacylglycerol. Glycerol + Fatty acid <=> Triacylglycerol (R01350, EC 3.1.1.34). Catalysed by lipoprotein lipase: lpla (133481408), lpl2a (133481409).
Links Triacylglycerol and 1,2-Diacyl-sn-glycerol. Triacylglycerol + H2O <=> 1,2-Diacyl-sn-glycerol + Fatty acid (R02250, EC 3.1.1.3). Catalysed by bile salt-stimulated lipase: 133475698, cel.2 (133489870); pancreatic lipase-related protein 1: 133486177; patatin-like phospholipase domain-containing protein 2: 133478254, 133478259, pnpla2 (133478507), pnpla1 (133486958); hepatic triacylglycerol lipase: lipca (133474495); endothelial lipase: lipg (133475094).
1,2-Diacyl-sn-glycerol <=> Phosphatidate. Phosphatidate + H2O <=> 1,2-Diacyl-sn-glycerol + Orthophosphate (R02239, EC 3.1.3.4). Catalysed by phospholipid phosphatase: plpp1a (133465273), ppap2d (133465838), 133475210, 133476300, plpp3 (133480525), plpp2b (133480710), 133488350, 133488804; phosphatidate phosphatase LPIN: lpin1b (133468649), 133470380, lpin1a (133474305), zgc:123305 (133484047), lpin2 (133488444); diacylglycerol diphosphate phosphatase / phosphatidate phosphatase: plpp5 (133475153), plpp4 (133486167).
Phosphatidylserine <=> Phosphatidylethanolamine. Phosphatidylserine <=> Phosphatidylethanolamine + CO2 (R02055, EC 4.1.1.65). Catalysed by phosphatidylserine decarboxylase: pisd (133490286).
Phosphatidylethanolamine <=> Phosphatidate. Phosphatidylethanolamine + H2O <=> Ethanolamine + Phosphatidate (R02051, EC 3.1.4.4). Catalysed by phospholipase D1/2: pld2 (133467443), 133470472, pld1a (133487840); phospholipase D3/4: pld3 (133482030), pld7 (133484348), 133487618.
Phosphatidate <=> CDP-diacylglycerol. CTP + Phosphatidate <=> Diphosphate + CDP-diacylglycerol (R01799, EC 2.7.7.41). Catalysed by phosphatidate cytidylyltransferase: cds2 (133474704), cds1 (133474840).
Phosphatidylcholine <=> Phosphatidate. Phosphatidylcholine + H2O <=> Phosphatidate + Choline (R01310, EC 3.1.4.4). Catalysed by phospholipase D1/2: pld2, 133470472, pld1a; phospholipase D3/4: pld3, pld7, 133487618.
Phosphatidate <=> 1-Acyl-sn-glycerol 3-phosphate. Phosphatidate + CoA <=> 1-Acyl-sn-glycerol 3-phosphate + Acyl-CoA (R02241, EC 2.3.1.51). Catalysed by lysophosphatidate acyltransferase: agpat2 (133490057); lysocardiolipin and lysophospholipid acyltransferase: lclat1 (133488074); lysophospholipid acyltransferase 1/2: mboat1 (133479906), mboat2a (133488142); lysophosphatidic acid acyltransferase / lysophosphatidylinositol acyltransferase: agpat4 (133485824), agpat3 (133486716); lysophosphatidiate acyltransferase: agpat5 (133485444).
1,2-Diacyl-sn-glycerol <=> Phosphatidate. ATP + 1,2-Diacyl-sn-glycerol <=> ADP + Phosphatidate (R02240, EC 2.7.1.107). Catalysed by diacylglycerol kinase (ATP): dgki (133471862), si:dkey-172j4.3 (133472462), dgke (133476531), dgkb (133479081), 133482655, 133483351, dgkab (133483956), 133484905, dgkaa (133485818), dgkh (133486494), dgkg (133486621).
Links Triacylglycerol and 1,2-Diacyl-sn-glycerol. Triacylglycerol + CoA <=> 1,2-Diacyl-sn-glycerol + Acyl-CoA (R02251, EC 2.3.1.20). Catalysed by diacylglycerol O-acyltransferase 1: 133470937, 133479934; diacylglycerol O-acyltransferase 2: dgat2 (133466967), mogat3b (133467247).
Phosphatidylcholine <=> (9Z,12Z,15Z)-Octadecatrienoic acid. Phosphatidylcholine + H2O <=> 1-Acyl-sn-glycero-3-phosphocholine + (9Z,12Z,15Z)-Octadecatrienoic acid (R07859, EC 3.1.1.4). Catalysed by secretory phospholipase A2: 133465165, pla2g10 (133466552), 133474634, pla2g12a (133476859), 133477458, pla2g12b (133486042); phospholipase B1, membrane-associated: 133468158, si:dkey-177p2.18 (133468667), 133487563, plb1 (133488205); cytosolic phospholipase A2: 133480602, pla2g4f.1 (133485567), 133485850; calcium-independent phospholipase A2: pla2g6 (133476814); HRAS-like suppressor 3: plaat1l (133480874), 133485236.
Phosphatidylcholine <=> (9Z,12Z,15Z)-Octadecatrienoic acid. Phosphatidylcholine + H2O <=> 2-Acyl-sn-glycero-3-phosphocholine + (9Z,12Z,15Z)-Octadecatrienoic acid (R07860, EC 3.1.1.32). Catalysed by HRAS-like suppressor 3: plaat1l, 133485236.
Phosphatidylethanolamine <=> 1,2-Diacyl-sn-glycerol. Phosphatidylethanolamine + H2O <=> 1,2-Diacyl-sn-glycerol + Ethanolamine phosphate (R02052, EC 3.1.4.62). Catalysed by sphingomyelin synthase / ceramide phosphoethanolamine synthase / phosphatidylethanolamine phospholipase C: 133472842, sgms2a (133476850), sgms1a (133486225); ceramide phosphoethanolamine synthase / phosphatidylethanolamine phospholipase C: 133469746, 133486193.
Phosphatidylethanolamine <=> Phosphatidyl-N-methylethanolamine. S-Adenosyl-L-methionine + Phosphatidylethanolamine <=> S-Adenosyl-L-homocysteine + Phosphatidyl-N-methylethanolamine (R02056, EC 2.1.1.17). Catalysed by phosphatidylethanolamine/phosphatidyl-N-methylethanolamine N-methyltransferase: pemt (133469068).
Phosphatidyl-N-methylethanolamine <=> Phosphatidyl-N-dimethylethanolamine. S-Adenosyl-L-methionine + Phosphatidyl-N-methylethanolamine <=> S-Adenosyl-L-homocysteine + Phosphatidyl-N-dimethylethanolamine (R03424, EC 2.1.1.71). Catalysed by phosphatidylethanolamine/phosphatidyl-N-methylethanolamine N-methyltransferase: pemt.
Phosphatidyl-N-dimethylethanolamine <=> Phosphatidylcholine. S-Adenosyl-L-methionine + Phosphatidyl-N-dimethylethanolamine <=> S-Adenosyl-L-homocysteine + Phosphatidylcholine (R01320, EC 2.1.1.71). Catalysed by phosphatidylethanolamine/phosphatidyl-N-methylethanolamine N-methyltransferase: pemt.
Phosphatidylethanolamine <=> 1,2-Diacyl-sn-glycerol. CDP-ethanolamine + 1,2-Diacyl-sn-glycerol <=> CMP + Phosphatidylethanolamine (R02057, EC 2.7.8.1). Catalysed by ethanolaminephosphotransferase: selenoi (133467975); choline/ethanolamine phosphotransferase: cept1b (133483930).
Phosphatidylserine <=> Phosphatidylethanolamine. Phosphatidylethanolamine + L-Serine <=> Phosphatidylserine + Ethanolamine (R07376, EC 2.7.8.29). Catalysed by phosphatidylserine synthase 2: ptdss2 (133478016).
ADP <=> ATP. ATP + NDP <=> ADP + Nucleoside triphosphate (R00331, EC 2.7.4.6). Catalysed by nucleoside-diphosphate kinase: nme3 (133466038), 133466455, nme4 (133466641), nme6 (133467884), 133469340, nme7 (133481155); adenylate/nucleoside-diphosphate kinase: ak9 (133468288).
L-Ornithine <=> L-Glutamate 5-semialdehyde. L-Ornithine + 2-Oxoglutarate <=> L-Glutamate 5-semialdehyde + L-Glutamate (R00667, EC 2.6.1.13). Catalysed by ornithine--oxo-acid transaminase: oat (133469759).
L-Glutamate 5-semialdehyde <=> L-Glutamyl 5-phosphate. L-Glutamate 5-semialdehyde + Orthophosphate + NADP+ <=> L-Glutamyl 5-phosphate + NADPH + H+ (R03313, EC 1.2.1.41). Catalysed by delta-1-pyrroline-5-carboxylate synthetase: aldh18a1.
L-Ornithine <=> Putrescine. L-Ornithine <=> Putrescine + CO2 (R00670, EC 4.1.1.17). Catalysed by ornithine decarboxylase: odc1 (133487638).
N-Methylputrescine <=> 1-Methylpyrrolinium. N-Methylputrescine + Oxygen + H+ <=> 1-Methylpyrrolinium + Hydrogen peroxide + Ammonia (R04027, EC 1.4.3.21). Catalysed by primary-amine oxidase: aoc2.
S-Adenosylmethioninamine + Putrescine <=> Spermidine. S-Adenosylmethioninamine + Putrescine <=> 5'-Methylthioadenosine + Spermidine (R01920, EC 2.5.1.16). Catalysed by spermidine synthase: srm (133482250).
sn-Glycerol 3-phosphate <=> Glycerone phosphate. sn-Glycerol 3-phosphate + NAD+ <=> Glycerone phosphate + NADH + H+ (R00842, EC 1.1.1.8). Catalysed by glycerol-3-phosphate dehydrogenase (NAD+): gpd1l (133479012), gpd1c (133479707), 133483576, 133488023.
sn-Glycerol 3-phosphate <=> Glycerone phosphate. sn-Glycerol 3-phosphate + FAD <=> Glycerone phosphate + FADH2 (R00848, EC 1.1.5.3). Catalysed by glycerol-3-phosphate dehydrogenase: gpd2 (133479497).
sn-Glycerol 3-phosphate <=> 1-Acyl-sn-glycerol 3-phosphate. sn-Glycerol 3-phosphate + Acyl-CoA <=> 1-Acyl-sn-glycerol 3-phosphate + CoA (R00851, EC 2.3.1.15). Catalysed by glycerol-3-phosphate O-acyltransferase 1/2: gpam (133469755), gpat2 (133475166); glycerol-3-phosphate O-acyltransferase 3/4: agpat9l (133475115), gpat4 (133475534).
D-Ribulose 5-phosphate <=> D-Xylulose 5-phosphate (R01529, EC 5.1.3.1). Catalysed by ribulose-phosphate 3-epimerase: rpe (133486334).
4-Hydroxy-3-polyprenylbenzoate <=> 3,4-Dihydroxy-5-polyprenylbenzoate. 4-Hydroxy-3-polyprenylbenzoate + 2 Reduced [2Fe-2S] ferredoxin + Oxygen + 2 H+ <=> 3,4-Dihydroxy-5-polyprenylbenzoate + 2 Oxidized [2Fe-2S] ferredoxin + H2O (R08770, EC 1.14.15.45). Catalysed by 4-hydroxy-3-polyprenylbenzoate 5-hydroxylase / 2-methoxy-6-polyprenylphenol 4-hydroxylase: coq6 (133487813).
3,4-Dihydroxy-5-polyprenylbenzoate <=> 3-Methoxy-4-hydroxy-5-polyprenylbenzoate. 3,4-Dihydroxy-5-polyprenylbenzoate + S-Adenosyl-L-methionine <=> 3-Methoxy-4-hydroxy-5-polyprenylbenzoate + S-Adenosyl-L-homocysteine (R08771, EC 2.1.1.114). Catalysed by polyprenyldihydroxybenzoate methyltransferase / 3-demethylubiquinol 3-O-methyltransferase: coq3 (133479165).
3-Methoxy-4-hydroxy-5-polyprenylbenzoate <=> 2-Polyprenyl-6-methoxyphenol. 3-Methoxy-4-hydroxy-5-polyprenylbenzoate <=> 2-Polyprenyl-6-methoxyphenol + CO2 (R08772, EC 4.1.1.130). Catalysed by 4-hydroxy-3-methoxy-5-polyprenylbenzoate decarboxylase: coq4 (133490307).
2-Polyprenyl-6-methoxyphenol <=> 2-Polyprenyl-6-methoxy-1,4-benzoquinone. 2-Polyprenyl-6-methoxyphenol + Oxygen <=> 2-Polyprenyl-6-methoxy-1,4-benzoquinone + H2O (R08773, EC 1.14.13.-). Catalysed by 4-hydroxy-3-polyprenylbenzoate 5-hydroxylase / 2-methoxy-6-polyprenylphenol 4-hydroxylase: coq6.
2-Polyprenyl-6-methoxy-1,4-benzoquinone <=> 2-Polyprenyl-3-methyl-6-methoxy-1,4-benzoquinone. 2-Polyprenyl-6-methoxy-1,4-benzoquinone + S-Adenosyl-L-methionine <=> 2-Polyprenyl-3-methyl-6-methoxy-1,4-benzoquinone + S-Adenosyl-L-homocysteine (R08774). Catalysed by 2-methoxy-6-polyprenyl-1,4-benzoquinol methylase: coq5.
2-Polyprenyl-3-methyl-6-methoxy-1,4-benzoquinone <=> 2-Polyprenyl-3-methyl-5-hydroxy-6-methoxy-1,4-benzoquinone. 2-Polyprenyl-3-methyl-6-methoxy-1,4-benzoquinone + Reduced acceptor + Oxygen <=> 2-Polyprenyl-3-methyl-5-hydroxy-6-methoxy-1,4-benzoquinone + Acceptor + H2O (R08775, EC 1.14.13.-). Catalysed by 3-demethoxyubiquinol 3-hydroxylase: coq7.
2-Polyprenyl-3-methyl-5-hydroxy-6-methoxy-1,4-benzoquinone <=> Ubiquinone. 2-Polyprenyl-3-methyl-5-hydroxy-6-methoxy-1,4-benzoquinone + S-Adenosyl-L-methionine <=> Ubiquinone + S-Adenosyl-L-homocysteine (R08781, EC 2.1.1.64). Catalysed by polyprenyldihydroxybenzoate methyltransferase / 3-demethylubiquinol 3-O-methyltransferase: coq3.
2-Polyprenyl-3-methyl-6-methoxy-1,4-benzoquinone <=> 2-Polyprenyl-3-methyl-5-hydroxy-6-methoxy-1,4-benzoquinone. 2-Polyprenyl-3-methyl-6-methoxy-1,4-benzoquinone + NADH + Oxygen <=> 2-Polyprenyl-3-methyl-5-hydroxy-6-methoxy-1,4-benzoquinone + NAD+ + H2O (R13408, EC 1.14.13.253). Catalysed by 3-demethoxyubiquinone 3-hydroxylase (NADH): coq7.
D-Fructose 6-phosphate <=> D-Fructose 1,6-bisphosphate. ATP + D-Fructose 6-phosphate <=> ADP + D-Fructose 1,6-bisphosphate (R00756, EC 2.7.1.11). Catalysed by 6-phosphofructokinase 1: 133464942, pfkpa (133470220), pfkmb (133483977), pfkla (133486536), pfkpb (133488990).
D-Fructose 1,6-bisphosphate <=> Glycerone phosphate + D-Glyceraldehyde 3-phosphate (R01068, EC 4.1.2.13). Catalysed by fructose-bisphosphate aldolase, class I: 133465632, aldocb (133467127), aldoab (133469696), aldoca (133482636), aldob (133484496).
D-Glyceraldehyde 3-phosphate <=> Glycerone phosphate (R01015, EC 5.3.1.1). Catalysed by triosephosphate isomerase (TIM): tpi1b (133479249).
D-Glyceraldehyde 3-phosphate <=> 3-Phospho-D-glyceroyl phosphate. D-Glyceraldehyde 3-phosphate + Orthophosphate + NAD+ <=> 3-Phospho-D-glyceroyl phosphate + NADH + H+ (R01061, EC 1.2.1.12). Catalysed by glyceraldehyde 3-phosphate dehydrogenase (phosphorylating): gapdh (133479738); glyceraldehyde-3-phosphate dehydrogenase (phosphorylating), spermatogenic: gapdhs (133479605).
D-Glyceraldehyde 3-phosphate + D-Fructose 6-phosphate <=> D-Erythrose 4-phosphate + D-Xylulose 5-phosphate. D-Fructose 6-phosphate + D-Glyceraldehyde 3-phosphate <=> D-Erythrose 4-phosphate + D-Xylulose 5-phosphate (R01067, EC 2.2.1.1). Catalysed by transketolase: 133474494, tkta (133483955), tktb (133488369).
D-Glyceraldehyde 3-phosphate + Sedoheptulose 7-phosphate <=> D-Xylulose 5-phosphate + D-Ribose 5-phosphate. Sedoheptulose 7-phosphate + D-Glyceraldehyde 3-phosphate <=> D-Ribose 5-phosphate + D-Xylulose 5-phosphate (R01641, EC 2.2.1.1). Catalysed by transketolase: 133474494, tkta, tktb.
D-Ribose 5-phosphate <=> 5-Phospho-alpha-D-ribose 1-diphosphate. ATP + D-Ribose 5-phosphate <=> AMP + 5-Phospho-alpha-D-ribose 1-diphosphate (R01049, EC 2.7.6.1). Catalysed by ribose-phosphate pyrophosphokinase: 133478309, 133484443.
D-Ribose 5-phosphate <=> D-Ribulose 5-phosphate (R01056, EC 5.3.1.6). Catalysed by ribose 5-phosphate isomerase A: rpia (133488282).
D-Glyceraldehyde 3-phosphate + Sedoheptulose 7-phosphate <=> D-Erythrose 4-phosphate + D-Fructose 6-phosphate. Sedoheptulose 7-phosphate + D-Glyceraldehyde 3-phosphate <=> D-Erythrose 4-phosphate + D-Fructose 6-phosphate (R08575, EC 2.2.1.2). Catalysed by transaldolase: taldo1 (133471667).
D-Fructose 6-phosphate <=> D-Fructose 1,6-bisphosphate. D-Fructose 1,6-bisphosphate + H2O <=> D-Fructose 6-phosphate + Orthophosphate (R00762, EC 3.1.3.11). Catalysed by fructose-1,6-bisphosphatase I: 133465100, 133474928, fbp2 (133474929).
L-2-Aminoadipate <=> 2-Oxoadipate. L-2-Aminoadipate + 2-Oxoglutarate <=> 2-Oxoadipate + L-Glutamate (R01939, EC 2.6.1.39). Catalysed by kynurenine/2-aminoadipate aminotransferase: aadat (133472572).
2-Oxoadipate <=> Glutaryl-CoA. 2-Oxoadipate + CoA + NAD+ <=> Glutaryl-CoA + CO2 + NADH + H+ (R01933, EC 1.2.1.-). Catalysed by dihydrolipoyl dehydrogenase: dldh; 2-oxoglutarate dehydrogenase E2 component (dihydrolipoamide succinyltransferase): dlst; 2-oxoadipate dehydrogenase E1 component: dhtkd1 (133478400).

This pathway is Biosynthesis of secondary metabolites - Phyllopteryx taeniolatus (common seadragon).
KEGG pathway ptao01110
